starch degradation II in Flavonifractor plautii
Subsystem of YL31 (AGStecher/OMM12-Resource), a genome-scale metabolic model of Flavonifractor plautii. It holds 4 reactions and 1 gene.

- Maltose + Amylotriose <=> D-Glucose + Maltotetraose in the cytosol. Amylomaltase (maltotriose) (EC 2.4.1.25, 2.4.1.3), encoded by QQR06286_1. MetaNetX MNXR95800.
- Maltose + Maltotetraose <=> D-Glucose + Maltopentaose in the cytosol. Amylomaltase (maltotetraose) (EC 2.4.1.25, 2.4.1.3), encoded by QQR06286_1. MetaNetX MNXR95801.
- Maltose + Maltopentaose <=> D-Glucose + Maltohexaose in the cytosol. Amylomaltase (maltopentaose) (EC 2.4.1.25, 2.4.1.3), encoded by QQR06286_1. MetaNetX MNXR95802.
- Maltose + Maltohexaose <=> D-Glucose + Maltoheptaose in the cytosol. Amylomaltase (maltohexaose) (EC 2.4.1.25, 2.4.1.3), encoded by QQR06286_1. MetaNetX MNXR95803.